One subsystem of modelGb8_bin50 (Angione-Lab/XTREAM-WP2-metabolic-modelling), a genome-scale metabolic model of an organism or community that the file does not name: 46 reactions and 16 genes.
The model file names no subsystems; reactions are grouped by the subsystem or pathway that their identifiers have in BiGG, VMH, KEGG or MetaCyc, so a group may be only a fragment of its pathway.

reaction | equation | compartment | EC | gene rule | PMID
5'-deoxyadenosine nuclosidase | 5'-Deoxyadenosine + H2O => 5'-deoxyribose + Adenine | cytosol | - | - | -
4-amino-2-methyl-5-phosphomethylpyrimidine synthetase | 5-amino-1-(5-phospho-D-ribosyl)imidazole + H2O + Nicotinamide adenine dinucleotide => 4-Amino-2-methyl-5-phosphomethylpyrimidine + 2 Formate + 3 H+ + Nicotinamide adenine dinucleotide - reduced | cytosol | - | NODE_64361_length_2454_cov_19_954981 | -
Phosphomethylpyrimidine kinase | 4-Amino-2-methyl-5-phosphomethylpyrimidine + ATP => 2-Methyl-4-amino-5-hydroxymethylpyrimidine diphosphate + ADP | cytosol | 2.7.4.7 | - | -
Thiamine-phosphate diphosphorylase | 2-Methyl-4-amino-5-hydroxymethylpyrimidine diphosphate + 4-Methyl-5-(2-phosphoethyl)-thiazole + H+ => Diphosphate + Thiamin monophosphate | cytosol | 2.5.1.3 | - | -
Thiamine-phosphate kinase | ATP + Thiamin monophosphate => ADP + Thiamine diphosphate | cytosol | 2.7.4.16 | - | -
Acidphosphatase | 2 H2O + Thiamine diphosphate => H+ + 2 Phosphate + Thiamin | cytosol | 3.1.3.2 | - | -
L-aspartate oxidase | L-Aspartate + Fumarate => H+ + Iminoaspartate + Succinate | cytosol | 1.5.99 | - | -
Quinolinate synthase | Dihydroxyacetone phosphate + Iminoaspartate => 2 H2O + Phosphate + Quinolinate | cytosol | 2.5.1.72 | NODE_11898_length_6685_cov_18_715535 | -
Nicotinate-nucleotide diphosphorylase (carboxylating) | 2 H+ + 5-Phospho-alpha-D-ribose 1-diphosphate + Quinolinate => CO2 + Nicotinate D-ribonucleotide + Diphosphate | cytosol | 2.4.2.19 | - | -
Dihydrofolate reductase | 7,8-Dihydrofolate + H+ + Nicotinamide adenine dinucleotide phosphate - reduced <=> Nicotinamide adenine dinucleotide phosphate + 5,6,7,8-Tetrahydrofolate | cytosol | 1.5.1.3 | NODE_13699_length_6200_cov_18_931164 | -
2-dehydropantoate 2-reductase | 2-Dehydropantoate + H+ + Nicotinamide adenine dinucleotide phosphate - reduced => Nicotinamide adenine dinucleotide phosphate + (R)-Pantoate | cytosol | 1.1.1.169 | - | -
Pantothenate synthase | Beta-Alanine + ATP + (R)-Pantoate => AMP + H+ + (R)-Pantothenate + Diphosphate | cytosol | 6.3.2.1 | - | -
Pantothenate kinase | ATP + (R)-Pantothenate => D-4'-Phosphopantothenate + ADP + H+ | cytosol | 2.7.1.33 | - | -
Glutathione oxidoreductase | Oxidized glutathione + H+ + Nicotinamide adenine dinucleotide phosphate - reduced <=> 2 Reduced glutathione + Nicotinamide adenine dinucleotide phosphate | cytosol | 1.8.1.7 | - | -
Hydroxybenzoate octaprenyltransferase | 4-Hydroxybenzoate + All-trans-Octaprenyl diphosphate => 3-Octaprenyl-4-hydroxybenzoate + Diphosphate | cytosol | 2.5.1.39 | - | -
Octaprenyl-hydroxybenzoate decarboxylase | 3-Octaprenyl-4-hydroxybenzoate + H+ => 2-Octaprenylphenol + CO2 | cytosol | 4.1.1.98 | NODE_31536_length_3832_cov_18_387609 or NODE_95366_length_1888_cov_17_406983 or (NODE_31536_length_3832_cov_18_387609 and NODE_95366_length_1888_cov_17_406983) | -
2-Octaprenylphenol hydroxylase | 2-Octaprenylphenol + 0.5 O2 => 2-Octaprenyl-6-hydroxyphenol | cytosol | - | - | -
Hydroxymethylpyrimidine kinase (ATP) | 4-Amino-5-hydroxymethyl-2-methylpyrimidine + ATP => 4-Amino-2-methyl-5-phosphomethylpyrimidine + ADP + H+ | cytosol | 2.7.1.49 | - | -
Isochorismate synthase | Chorismate <=> Isochorismate | cytosol | 5.4.4.2 | - | -
Isochorismatase | H2O + Isochorismate => 2,3-Dihydro-2,3-dihydroxybenzoate + Pyruvate | cytosol | 3.3.2.1 | - | -
2,3-dihydro-2,3-dihydroxybenzoate dehydrogenase | 2,3-Dihydro-2,3-dihydroxybenzoate + Nicotinamide adenine dinucleotide <=> 2,3-Dihydroxybenzoate + H+ + Nicotinamide adenine dinucleotide - reduced | cytosol | 1.3.1.28 | NODE_18625_length_5216_cov_15_975586 | -
1-deoxy-D-xylulose 5-phosphate synthase | Glyceraldehyde 3-phosphate + H+ + Pyruvate => CO2 + 1-deoxy-D-xylulose 5-phosphate | cytosol | 2.2.1.7 | - | -
1-deoxy-D-xylulose reductoisomerase | 1-deoxy-D-xylulose 5-phosphate + H+ + Nicotinamide adenine dinucleotide phosphate - reduced => 2-C-methyl-D-erythritol 4-phosphate + Nicotinamide adenine dinucleotide phosphate | cytosol | 1.1.1.267 | - | -
2-C-methyl-D-erythritol 4-phosphate cytidylyltransferase | 2-C-methyl-D-erythritol 4-phosphate + CTP + H+ => 4-(cytidine 5'-diphospho)-2-C-methyl-D-erythritol + Diphosphate | cytosol | 2.7.7.60 | - | -
4-(cytidine 5'-diphospho)-2-C-methyl-D-erythritol kinase | 4-(cytidine 5'-diphospho)-2-C-methyl-D-erythritol + ATP => 2-phospho-4-(cytidine 5'-diphospho)-2-C-methyl-D-erythritol + ADP + H+ | cytosol | 2.7.1.148 | - | -
2-C-methyl-D-erythritol 2,4-cyclodiphosphate synthase | 2-phospho-4-(cytidine 5'-diphospho)-2-C-methyl-D-erythritol => 2-C-methyl-D-erythritol 2,4-cyclodiphosphate + CMP | cytosol | 4.6.1.12 | - | -
Thiazole phosphate synthesis | ATP + L-Cysteine + 1-deoxy-D-xylulose 5-phosphate + L-Tyrosine => 4-Hydroxy-benzyl alcohol + 4-Methyl-5-(2-phosphoethyl)-thiazole + L-Alanine + AMP + CO2 + H2O + H+ + Diphosphate | cytosol | - | - | -
Isopentenyl-diphosphate D-isomerase | Isopentenyl diphosphate <=> Dimethylallyl diphosphate | cytosol | 5.3.3.2 | - | -
Dimethylallyltranstransferase | Dimethylallyl diphosphate + Isopentenyl diphosphate => Geranyl diphosphate + Diphosphate | cytosol | 2.5.1.1 | - | -
Geranyltranstransferase | Geranyl diphosphate + Isopentenyl diphosphate => Farnesyl diphosphate + Diphosphate | cytosol | 2.5.1.10 | NODE_619_length_26254_cov_22_269667 | -
NAD kinase | ATP + Nicotinamide adenine dinucleotide => ADP + H+ + Nicotinamide adenine dinucleotide phosphate | cytosol | 2.7.1.23 | NODE_179966_length_1216_cov_18_950904 or NODE_96831_length_1869_cov_17_373208 | -
Nicotinamide-nucleotide amidase | H2O + NMN => Ammonium + Nicotinate D-ribonucleotide | cytosol | 3.5.1.42 | - | -
Naphthoate synthase | O-Succinylbenzoyl-CoA => Coenzyme A + 1,4-Dihydroxy-2-naphthoate | cytosol | 4.1.3.36 | - | -
1,4-dihydroxy-2-naphthoate octaprenyltransferase | 1,4-Dihydroxy-2-naphthoate + H+ + All-trans-Octaprenyl diphosphate => 2-Demethylmenaquinol 8 + CO2 + Diphosphate | cytosol | 2.5.1.74 | NODE_15700_length_5747_cov_17_421996 | -
Phosphopantothenoylcysteine decarboxylase | N-((R)-4-Phosphopantothenoyl)-L-cysteine + H+ => CO2 + Pantetheine 4'-phosphate | cytosol | 4.1.1.36 | - | -
Pantetheine-phosphate adenylyltransferase | ATP + H+ + Pantetheine 4'-phosphate => Dephospho-CoA + Diphosphate | cytosol | 2.7.7.3 | NODE_6923_length_8879_cov_21_687103 | -
Dephospho-CoA kinase | ATP + Dephospho-CoA => ADP + Coenzyme A + H+ | cytosol | 2.7.1.24 | NODE_6923_length_8879_cov_21_687103 | -
Pyridoxal 5-phosphate synthase | Glyceraldehyde 3-phosphate + L-Glutamine + D-Ribulose 5-phosphate <=> L-Glutamate + 3 H2O + H+ + Phosphate + Pyridoxal 5'-phosphate | cytosol | 4.3.3.6 | - | -
Glutamyl-tRNA synthetase | ATP + L-Glutamate + TRNA (Glu) => AMP + L-Glutamyl-tRNA(Glu) + Diphosphate | cytosol | 6.1.1.17, 6.1.1.24 | NODE_5850_length_9699_cov_21_370593 | -
Glutamyl-tRNA reductase | L-Glutamyl-tRNA(Glu) + H+ + Nicotinamide adenine dinucleotide phosphate - reduced => L-Glutamate 1-semialdehyde + Nicotinamide adenine dinucleotide phosphate + TRNA (Glu) | cytosol | 1.2.1.70 | NODE_35119_length_3591_cov_23_133767 | -
Glutamate-1-semialdehyde aminotransferase | L-Glutamate 1-semialdehyde <=> 5-Amino-4-oxopentanoate | cytosol | 5.4.3.8 | NODE_120893_length_1608_cov_19_649710 or NODE_5169_length_10319_cov_18_723987 | -
Porphobilinogen synthase | 2 5-Amino-4-oxopentanoate => 2 H2O + H+ + Porphobilinogen | cytosol | 4.2.1.24 | NODE_22484_length_4692_cov_18_632090 | -
Uroporphyrinogen-III synthase | Hydroxymethylbilane => H2O + Uroporphyrinogen III | cytosol | 4.2.1.75 | - | -
Uroporphyrinogen methyltransferase | 2 S-Adenosyl-L-methionine + Uroporphyrinogen III => 2 S-Adenosyl-L-homocysteine + Dihydrosirohydrochlorin + H+ | cytosol | 2.1.1.107 | - | -
Sirohydrochlorin dehydrogenase (NAD) | Dihydrosirohydrochlorin + Nicotinamide adenine dinucleotide => H+ + Nicotinamide adenine dinucleotide - reduced + Sirohydrochlorin | cytosol | 1.3.1.76 | - | -
Sirohydrochlorin ferrochelatase | Fe2+ + Sirohydrochlorin => 3 H+ + Siroheme | cytosol | 4.99.1.4 | - | -

Subsystem: Cofactor and Prosthetic Group Biosynthesis